The Consensus Genome-Scale Metabolic Model of Yeast (hongzhonglu/digital_cell_course): Glutathione metabolism
Organism: Saccharomyces cerevisiae S288C
12 reactions and 18 genes.

- 2 glutathione + hydrogen peroxide => glutathione disulfide + 2 H2O in the mitochondrion. glutathione peroxidase, mitochondria, encoded by GRX5. PMID 12138088. rxnDirection curated (PR #227)
- H+ + hydrogen peroxide + TRX1 => 2 H2O + TRX1 disulphide in the peroxisome. hydrogen peroxide reductase (thioredoxin) (EC 1.11.1.15), encoded by (TRX2 and AHP1) or (TRX1 and AHP1). PMID 14640681. MetaNetX ID curated (PR #220) | model.S(608,437) curated (PR #222)
- NADPH + TRX1 disulphide => NADP(+) + TRX1 in the cytoplasm. thioredoxin reductase (NADPH) (EC 1.8.1.9), encoded by (TRR1 and TRX2) or (TRR1 and TRX1) or TRR1. alternative MetaNetX ID MNXR137353 (PR #220) | model.S(601,796) curated (PR #222)
- RX + glutathione <=> HX + R-S-glutathione in the endoplasmic reticulum. Glutathione S-transferase 1 (EC 2.5.1.18) (GST-I), encoded by GTT1. added after new annotation (PR #142) | MetaNetX ID curated (PR #220)
- H2O + R-S-Cysteinylglycine <=> L-glycine + S-Substituted L-cysteine in the cytoplasm. Cys-Gly metallodipeptidase DUG1 (EC 3.4.13.-) (Deficient in utilization of glutathione protein 1) (GSH degradosomal complex subunit DUG1), encoded by DUG1. added after new annotation (PR #142)
- ATP + L-gamma-glutamyl-L-cysteine + L-glycine => ADP + glutathione + H+ + phosphate in the cytoplasm. glutathione synthetase (EC 6.3.2.3), encoded by GSH2.
- 2 glutathione + hydrogen peroxide => glutathione disulfide + 2 H2O in the cytoplasm. glutathione peridoxase (EC 1.11.1.15, 1.11.1.9), encoded by URE2 or GPX2 or GRX1 or GRX2 or HYR1 or GPX1. rxnDirection curated (PR #227)
- glutathione => L-cysteinylglycine + 5-oxo-L-proline in the cytoplasm. Glutathione-specific gamma-glutamylcyclotransferase (Gamma-GCG) (EC 4.3.2.-), encoded by GCG1. added after new annotation (PR #142)
- H2O + L-cysteinylglycine <=> L-cysteine + L-glycine in the cytoplasm. L-cysteinylglycine dipeptidase (EC 3.4.13.-), encoded by DUG1. added after new annotation (PR #142)
- H2O + N-(4-oxoglutarate)-L-cysteinylglycine <=> 2-oxoglutarate + L-cysteinylglycine in the cytoplasm. Deaminated glutathione amidase (dGSH amidase) (EC 3.5.1.-) (Nitrilase homolog 1), encoded by NIT2. added after new annotation (PR #142)
- H2O + N-(4-oxoglutarate)-L-cysteinylglycine <=> 2-oxoglutarate + L-cysteinylglycine in the mitochondrion. Deaminated glutathione amidase (dGSH amidase) (EC 3.5.1.-) (Nitrilase homolog 1), encoded by NIT2. added after new annotation (PR #142)
- S-adenosylmethioninamine + cadaverine => 5'-S-methyl-5'-thioadenosine + H+ + aminopropylcadaverine in the cytoplasm. S-adenosylmethioninamine:cadaverine 3-aminopropyltransferase (EC 2.5.1.16), encoded by SPE3 or SPE4. New rxns from databases curation (PR #304)